Organism: Mus musculus
Category: Metabolic
Propagated by homology from PW026533

## Description
A triglyceride (TG, triacylglycerol, TAG, or triacylglyceride) is an ester derived from glycerol and three fatty acids. Triglycerides are the main constituents of body fat in humans and other animals, as well as vegetable fat. They are also present in the blood to enable the bidirectional transference of adipose fat and blood glucose from the liver, and are a major component of human skin oils. (Wikipedia) De novo biosynthesis of triglycerides is also known as the phosphatidic acid pathway, and it is mainly associated with the liver and adipose tissue. All membrane-localized enzymes are coloured dark green in the image. First, dihydroxyacetone phosphate (or glycerone phosphate) from glycolysis is used by the cytosolic enzyme glycerol-3-phosphate dehydrogenase [NAD(+)] to synthesize sn-glycerol 3-phosphate. Second, the mitochondrial outer membrane enzyme glycerol-3-phosphate acyltransferase esterifies an acyl-group to the sn-1 position of sn-glycerol 3-phosphate to form 1-acyl-sn-glycerol 3-phosphate (lysophosphatidic acid or LPA). The next three steps are localized to the endoplasmic reticulum membrane. The enzyme 1-acyl-sn-glycerol-3-phosphate acyltransferase converts LPA into phosphatidic acid (1,2-diacyl-sn-glycerol 3-phosphate) by esterifying an acyl-group to the sn-2 position of the glycerol backbone. Next, magnesium-dependent phosphatidate phosphatase catalyzes the conversion of phosphatidic acid into diacylglycerol. Last, the enzyme diacylglycerol O-acyltransferase synthesizes triacylglycerol from diacylglycerol and a fatty acyl-CoA.

## Proteins
Glycerol-3-phosphate dehydrogenase [NAD(+)], cytoplasmic (Gpd1, P13707); Glycerol-3-phosphate dehydrogenase [NAD(+)], cytoplasmic (Gpd1, Q5DTS5); Glycerol-3-phosphate acyltransferase; 1-acyl-sn-glycerol-3-phosphate acyltransferase

## Genes in the diagram
Gpam, Agpat1, Lpin1, Dgat1

## Metabolites
Coenzyme A; DG(18:3(9Z,12Z,15Z)/24:0/0:0); Dihydroxyacetone phosphate; Glycerol 3-phosphate; Hydrogen Ion; LysoPA(18:3(9Z,12Z,15Z)/0:0); NAD; NADH; PA(18:3(9Z,12Z,15Z)/24:0); Phosphate; Stearidonoyl-CoA; Tetracosanoyl-CoA  ; TG(18:3(9Z,12Z,15Z)/24:0/18:4(6Z,9Z,12Z,15Z)); Water; α-Linolenoyl-CoA

## Reactions among these elements
1. Dihydroxyacetone phosphate + NADH => Glycerol 3-phosphate + NAD; catalysed by Glycerol-3-phosphate dehydrogenase [NAD(+)], cytoplasmic (Gpd1)
2. α-Linolenoyl-CoA + Glycerol 3-phosphate => Coenzyme A + LysoPA(18:3(9Z,12Z,15Z)/0:0); catalysed by Glycerol-3-phosphate acyltransferase (Gpam)
3. LysoPA(18:3(9Z,12Z,15Z)/0:0) + Tetracosanoyl-CoA   => Coenzyme A + PA(18:3(9Z,12Z,15Z)/24:0); catalysed by 1-Acyl-sn-glycerol-3-phosphate acyltransferase (Agpat2)
4. PA(18:3(9Z,12Z,15Z)/24:0) + Water => DG(18:3(9Z,12Z,15Z)/24:0/0:0) + Phosphate; catalysed by Phosphatidate phosphatase (Lpin1)
5. DG(18:3(9Z,12Z,15Z)/24:0/0:0) + Stearidonoyl-CoA => TG(18:3(9Z,12Z,15Z)/24:0/18:4(6Z,9Z,12Z,15Z)) + Coenzyme A; catalysed by Diacylglycerol O-acyltransferase

Pathway: De Novo Triacylglycerol Biosynthesis TG(18:3(9Z,12Z,15Z)/24:0/18:4(6Z,9Z,12Z,15Z)) (PW140373)